One subsystem of Path2Models BMID000000141070, a genome-scale metabolic model of Sebaldella termitidis (strain ATCC 33386 / NCTC 11300): 2 reactions and 8 genes.
The model assigns no subsystems; reactions are grouped by the KEGG pathway of their KEGG reaction, so a group may be only a fragment of its pathway. Arrows are two-way because the pipeline did not curate directions.

reaction | equation | compartment | EC | gene rule | PMID
D-alanine:D-alanine ligase (ADP-forming) | H(+) + D-alanyl-D-alanine + ADP + phosphate <=> 2 D-alanine zwitterion + ATP | intracellular | 6.3.2.4 | Sterm_0260 or MetaCyc_GHLD_266_MONOMER | -
alanine racemase | D-alanine zwitterion <=> L-alanine zwitterion | intracellular | 5.1.1.1 | Sterm_1804 or Sterm_2736 or MetaCyc_GHLD_362_MONOMER or MetaCyc_GHLD_3351_MONOMER or MetaCyc_GHLD_1814_MONOMER or MetaCyc_GHLD_2748_MONOMER | -

Subsystem: D-Alanine metabolism